Clostridium difficile R20291 (klfurtado/2024_Cdiff_Mucus_Paper): Peptidoglycan biosynthesis
Organism: Clostridioides difficile R20291
7 reactions and 6 genes.
The model file names no subsystems; reactions are grouped by the subsystem or pathway that their identifiers have in BiGG, VMH, KEGG or MetaCyc, so a group may be only a fragment of its pathway.

1. UDP-N-acetylmuramoyl-L-alanyl-D-glutamate:L-lysine gamma-ligase (ADP-forming), EC 6.3.2.7
   ATP + L-Lysine + UDP-N-acetylmuramoyl-L-alanyl-D-glutamate -> ADP + Phosphate + H+ + UDP-N-acetylmuramoyl-L-alanyl-D-glutamyl-L-lysine  (cytosol)
   Genes: 645463.3.peg.3495

2. UDP-N-acetylmuramoyl-tripeptide---D-alanyl-D-alanine ligase, EC 6.3.2.10
   ATP + Ala-Ala + UDP-N-acetylmuramoyl-L-alanyl-D-glutamyl-L-lysine -> ADP + Phosphate + H+ + UDPMurAc(oyl-L-Ala-D-gamma-Glu-L-Lys-D-Ala-D-Ala)  (cytosol)
   Genes: 645463.3.peg.2703

3. UDPMurAc(oyl-L-Ala-D-gamma-Glu-L-Lys-D-Ala-D-Ala):undecaprenyl-phosphate phospho-N-acetylmuramoyl-pentapeptide-transferase, EC 2.7.8.13
   Undecaprenylphosphate + UDPMurAc(oyl-L-Ala-D-gamma-Glu-L-Lys-D-Ala-D-Ala) -> UMP + MurAc(oyl-L-Ala-D-gamma-Glu-L-Lys-D-Ala-D-Ala)-diphospho- undecaprenol  (cytosol)
   Genes: 645463.3.peg.2702

4. UDP-N-acetyl-D-glucosamine:N-acetyl-alpha-D-muramyl(oyl-L-Ala-gamma-D-Glu-L-Lys-D-Ala-D-Ala)-diphosphoundecaprenol 4-beta-N-acetylglucosaminlytransferase, EC 2.4.1.227
   UDP-N-acetylglucosamine + MurAc(oyl-L-Ala-D-gamma-Glu-L-Lys-D-Ala-D-Ala)-diphospho- undecaprenol -> UDP + Undecaprenyl-diphospho-N-acetylmuramoyl-(N-acetylglucosamine)-L-alanyl-gamma-D-glutamyl-L-lysyl-D-alanyl-D-alanine  (cytosol)
   Genes: 645463.3.peg.2699

5. Undecaprenyl-diphosphate phosphohydrolase, EC 3.6.1.27
   H2O + Bactoprenyl diphosphate -> Phosphate + 2 H+ + Undecaprenylphosphate  (cytosol)
   Genes: 645463.3.peg.1250 or 645463.3.peg.2985

6. UDP-N-acetylmuramoyl-L-alanyl-gamma-D-glutamyl-meso-2,6-diaminopimeloyl-D-alanyl-D-alanine:undecaprenyl-phosphate phospho-N-acetylmuramoyl-pentapeptide-transferase, EC 2.7.8.13
   Undecaprenylphosphate + UDP-N-acetylmuramoyl-L-alanyl-D-glutamyl-6-carboxy-L-lysyl-D-alanyl- D-alanine -> UMP + Undecaprenyl-diphospho-N-acetylmuramoyl-L-alanyl-D-glutamyl-meso-2-6-diaminopimeloyl-D-alanyl-D-alanine  (cytosol)
   Genes: 645463.3.peg.2702

7. UDP-N-acetyl-D-glucosamine:undecaprenyl-diphospho-N-acetylmuramoyl-L-alanyl-gamma-D-glutamyl-meso-2,6-diaminopimeloyl-D-alanyl-D-alanine 4-beta-N-acetylglucosaminlytransferase, EC 2.4.1.227
   UDP-N-acetylglucosamine + Undecaprenyl-diphospho-N-acetylmuramoyl-L-alanyl-D-glutamyl-meso-2-6-diaminopimeloyl-D-alanyl-D-alanine -> UDP + Undecaprenyl-diphospho-N-acetylmuramoyl--N-acetylglucosamine-L-ala-D-glu-meso-2-6-diaminopimeloyl-D-ala-D-ala  (cytosol)
   Genes: 645463.3.peg.2699

Genes: 645463.3.peg.2699, 645463.3.peg.2702, 645463.3.peg.3495, 645463.3.peg.1250, 645463.3.peg.2985, 645463.3.peg.2703